# Biosynthesis of amino acids - Paraconexibacter sp. AEG42_29
KEGG pathway parq01230
Organism: Paraconexibacter sp. AEG42_29 (Prokaryotes > Bacteria > Actinomycetota > Paraconexibacter)
Projected from a reference pathway through KEGG orthologs, so not all of it need apply to this organism.
Only part of this genome's gene assignments is listed here.
Class: Pathway map

Valine/isoleucine biosynthesis, pyruvate => valine / 2-oxobutanoate => isoleucine (module M00019, complete in this genome)
1) Pyruvate => (S)-2-Acetolactate. (S)-2-Acetolactate + CO2 <=> 2 Pyruvate (R00226, EC 2.2.1.6). Catalysed by acetolactate synthase I/II/III large subunit: ilvB (DSM112329_02353), budB (DSM112329_02902); acetolactate synthase I/III small subunit: ilvH (DSM112329_02354).
2) (S)-2-Acetolactate <=> 3-Hydroxy-3-methyl-2-oxobutanoic acid (R05071, EC 1.1.1.86). Catalysed by ketol-acid reductoisomerase: ilvC (DSM112329_02369).
3) 3-Hydroxy-3-methyl-2-oxobutanoic acid => (R)-2,3-Dihydroxy-3-methylbutanoate. (R)-2,3-Dihydroxy-3-methylbutanoate + NADP+ <=> 3-Hydroxy-3-methyl-2-oxobutanoic acid + NADPH + H+ (R04440, EC 1.1.1.86). Catalysed by ketol-acid reductoisomerase: ilvC.
  Alternative to steps 2-3: (S)-2-Acetolactate => (R)-2,3-Dihydroxy-3-methylbutanoate. (R)-2,3-Dihydroxy-3-methylbutanoate + NADP+ <=> (S)-2-Acetolactate + NADPH + H+ (R04439, EC 1.1.1.86). Catalysed by ketol-acid reductoisomerase: ilvC.
4) (R)-2,3-Dihydroxy-3-methylbutanoate => 3-Methyl-2-oxobutanoic acid. (R)-2,3-Dihydroxy-3-methylbutanoate <=> 3-Methyl-2-oxobutanoic acid + H2O (R04441, EC 4.2.1.9). Catalysed by dihydroxy-acid dehydratase: ilvD_1 (DSM112329_02269), ilvD_2 (DSM112329_03359).
5) 3-Methyl-2-oxobutanoic acid <=> L-Valine. L-Valine + 2-Oxoglutarate <=> 3-Methyl-2-oxobutanoic acid + L-Glutamate (R01214, EC 2.6.1.42). Catalysed by branched-chain amino acid aminotransferase: ilvE_1 (DSM112329_02386), ilvE_2 (DSM112329_05343).
6) New starting compound: 2-Oxobutanoate => (S)-2-Aceto-2-hydroxybutanoate. Pyruvate + 2-Oxobutanoate <=> (S)-2-Aceto-2-hydroxybutanoate + CO2 (R08648, EC 2.2.1.6). Catalysed by acetolactate synthase I/II/III large subunit: ilvB, budB; acetolactate synthase I/III small subunit: ilvH.
7) (S)-2-Aceto-2-hydroxybutanoate <=> (R)-3-Hydroxy-3-methyl-2-oxopentanoate (R05069, EC 1.1.1.86). Catalysed by ketol-acid reductoisomerase: ilvC.
8) (R)-3-Hydroxy-3-methyl-2-oxopentanoate => (R)-2,3-Dihydroxy-3-methylpentanoate. (R)-2,3-Dihydroxy-3-methylpentanoate + NADP+ <=> (R)-3-Hydroxy-3-methyl-2-oxopentanoate + NADPH + H+ (R05068, EC 1.1.1.86). Catalysed by ketol-acid reductoisomerase: ilvC.
9) (R)-2,3-Dihydroxy-3-methylpentanoate => (S)-3-Methyl-2-oxopentanoic acid. (R)-2,3-Dihydroxy-3-methylpentanoate <=> (S)-3-Methyl-2-oxopentanoic acid + H2O (R05070, EC 4.2.1.9). Catalysed by dihydroxy-acid dehydratase: ilvD_1, ilvD_2.
10) (S)-3-Methyl-2-oxopentanoic acid <=> L-Isoleucine. L-Isoleucine + 2-Oxoglutarate <=> (S)-3-Methyl-2-oxopentanoic acid + L-Glutamate (R02199, EC 2.6.1.42). Catalysed by branched-chain amino acid aminotransferase: ilvE_1, ilvE_2.

Lysine biosynthesis, succinyl-DAP pathway, aspartate => lysine (module M00016, complete in this genome)
1) L-Aspartate => 4-Phospho-L-aspartate. ATP + L-Aspartate <=> ADP + 4-Phospho-L-aspartate (R00480, EC 2.7.2.4). Catalysed by aspartate kinase: ask (DSM112329_04400).
2) 4-Phospho-L-aspartate => L-Aspartate 4-semialdehyde. L-Aspartate 4-semialdehyde + Orthophosphate + NADP+ <=> 4-Phospho-L-aspartate + NADPH + H+ (R02291, EC 1.2.1.11). Catalysed by aspartate-semialdehyde dehydrogenase: asd (DSM112329_04399).
3) L-Aspartate 4-semialdehyde => (2S,4S)-4-Hydroxy-2,3,4,5-tetrahydrodipicolinate. L-Aspartate 4-semialdehyde + Pyruvate <=> (2S,4S)-4-Hydroxy-2,3,4,5-tetrahydrodipicolinate + H2O (R10147, EC 4.3.3.7). Catalysed by 4-hydroxy-tetrahydrodipicolinate synthase: dapA (DSM112329_02603).
4) (2S,4S)-4-Hydroxy-2,3,4,5-tetrahydrodipicolinate => 2,3,4,5-Tetrahydrodipicolinate. 2,3,4,5-Tetrahydrodipicolinate + NAD+ + H2O <=> (2S,4S)-4-Hydroxy-2,3,4,5-tetrahydrodipicolinate + NADH + H+ (R04198, EC 1.17.1.8). Catalysed by 4-hydroxy-tetrahydrodipicolinate reductase: dapB (DSM112329_02608). Alternatively: 2,3,4,5-Tetrahydrodipicolinate + NADP+ + H2O <=> (2S,4S)-4-Hydroxy-2,3,4,5-tetrahydrodipicolinate + NADPH + H+ (R04199, EC 1.17.1.8). Catalysed by 4-hydroxy-tetrahydrodipicolinate reductase: dapB.
5) 2,3,4,5-Tetrahydrodipicolinate => N-Succinyl-2-L-amino-6-oxoheptanedioate. Succinyl-CoA + 2,3,4,5-Tetrahydrodipicolinate + H2O <=> CoA + N-Succinyl-2-L-amino-6-oxoheptanedioate (R04365, EC 2.3.1.117). Catalysed by 2,3,4,5-tetrahydropyridine-2,6-dicarboxylate N-succinyltransferase: dapD (DSM112329_02584).
6) N-Succinyl-2-L-amino-6-oxoheptanedioate => N-Succinyl-LL-2,6-diaminoheptanedioate. N-Succinyl-LL-2,6-diaminoheptanedioate + 2-Oxoglutarate <=> N-Succinyl-2-L-amino-6-oxoheptanedioate + L-Glutamate (R04475, EC 2.6.1.17). Catalysed by acetylornithine/N-succinyldiaminopimelate aminotransferase: argD (DSM112329_02318).
7) N-Succinyl-LL-2,6-diaminoheptanedioate => LL-2,6-Diaminoheptanedioate. Reaction R02734.
8) LL-2,6-Diaminoheptanedioate <=> meso-2,6-Diaminoheptanedioate (R02735, EC 5.1.1.7). Catalysed by diaminopimelate epimerase: dapF (DSM112329_02585).
9) meso-2,6-Diaminoheptanedioate => L-Lysine. meso-2,6-Diaminoheptanedioate <=> L-Lysine + CO2 (R00451, EC 4.1.1.20). Catalysed by diaminopimelate decarboxylase: lysA (DSM112329_03894).

Shikimate pathway, phosphoenolpyruvate + erythrose-4P => chorismate (module M00022, complete in this genome)
1) Phosphoenolpyruvate + D-Erythrose 4-phosphate => 2-Dehydro-3-deoxy-D-arabino-heptonate 7-phosphate. Phosphoenolpyruvate + D-Erythrose 4-phosphate + H2O <=> 2-Dehydro-3-deoxy-D-arabino-heptonate 7-phosphate + Orthophosphate (R01826, EC 2.5.1.54). Catalysed by 3-deoxy-7-phosphoheptulonate synthase: aroG (DSM112329_04840); 3-deoxy-7-phosphoheptulonate synthase: aroF (DSM112329_02194).
2) 2-Dehydro-3-deoxy-D-arabino-heptonate 7-phosphate => 3-Dehydroquinate. 2-Dehydro-3-deoxy-D-arabino-heptonate 7-phosphate <=> 3-Dehydroquinate + Orthophosphate (R03083, EC 4.2.3.4). Catalysed by shikimate kinase / 3-dehydroquinate synthase: aroB (DSM112329_03076).
3) 3-Dehydroquinate => 3-Dehydroshikimate. 3-Dehydroquinate <=> 3-Dehydroshikimate + H2O (R03084, EC 4.2.1.10). Catalysed by 3-dehydroquinate dehydratase II: yqhS (DSM112329_03073).
4) 3-Dehydroshikimate => Shikimate. Shikimate + NADP+ <=> 3-Dehydroshikimate + NADPH + H+ (R02413, EC 1.1.1.25). Catalysed by shikimate dehydrogenase: aroE (DSM112329_03111).
5) Shikimate => Shikimate 3-phosphate. ATP + Shikimate <=> ADP + Shikimate 3-phosphate (R02412, EC 2.7.1.71). Catalysed by shikimate kinase / 3-dehydroquinate synthase: aroB.
6) Shikimate 3-phosphate => 5-O-(1-Carboxyvinyl)-3-phosphoshikimate. Phosphoenolpyruvate + Shikimate 3-phosphate <=> Orthophosphate + 5-O-(1-Carboxyvinyl)-3-phosphoshikimate (R03460, EC 2.5.1.19). Catalysed by 3-phosphoshikimate 1-carboxyvinyltransferase: aroA1 (DSM112329_02196).
7) 5-O-(1-Carboxyvinyl)-3-phosphoshikimate => Chorismate. 5-O-(1-Carboxyvinyl)-3-phosphoshikimate <=> Chorismate + Orthophosphate (R01714, EC 4.2.3.5). Catalysed by chorismate synthase: aroC (DSM112329_03077).

Glycolysis, core module involving three-carbon compounds (module M00002, complete in this genome)
1) Glycerone phosphate <=> D-Glyceraldehyde 3-phosphate. D-Glyceraldehyde 3-phosphate <=> Glycerone phosphate (R01015, EC 5.3.1.1). Catalysed by triosephosphate isomerase (TIM): tpiA (DSM112329_01743).
2) D-Glyceraldehyde 3-phosphate <=> 3-Phospho-D-glyceroyl phosphate. D-Glyceraldehyde 3-phosphate + Orthophosphate + NAD+ <=> 3-Phospho-D-glyceroyl phosphate + NADH + H+ (R01061, EC 1.2.1.12). Catalysed by glyceraldehyde 3-phosphate dehydrogenase (phosphorylating): gapA (DSM112329_01741).
3) 3-Phospho-D-glyceroyl phosphate <=> 3-Phospho-D-glycerate. ATP + 3-Phospho-D-glycerate <=> ADP + 3-Phospho-D-glyceroyl phosphate (R01512, EC 2.7.2.3). Catalysed by phosphoglycerate kinase: pgk (DSM112329_01742).
4) 3-Phospho-D-glycerate <=> 2-Phospho-D-glycerate. 2-Phospho-D-glycerate <=> 3-Phospho-D-glycerate (R01518, EC 5.4.2.12). Catalysed by 2,3-bisphosphoglycerate-independent phosphoglycerate mutase: gpmI (DSM112329_01744); 2,3-bisphosphoglycerate-independent phosphoglycerate mutase: apgM (DSM112329_00628).
5) 2-Phospho-D-glycerate <=> Phosphoenolpyruvate. 2-Phospho-D-glycerate <=> Phosphoenolpyruvate + H2O (R00658, EC 4.2.1.11). Catalysed by enolase 1/2/3: eno (DSM112329_04326).
6) Phosphoenolpyruvate => Pyruvate. ATP + Pyruvate <=> ADP + Phosphoenolpyruvate (R00200, EC 2.7.1.40). Catalysed by pyruvate kinase: pyk (DSM112329_00524).

Ornithine biosynthesis, glutamate => ornithine (module M00028, complete in this genome)
1) L-Glutamate => N-Acetyl-L-glutamate. Reaction R00259.
2) N-Acetyl-L-glutamate => N-Acetyl-L-glutamate 5-phosphate. ATP + N-Acetyl-L-glutamate <=> ADP + N-Acetyl-L-glutamate 5-phosphate (R02649, EC 2.7.2.8). Catalysed by acetylglutamate kinase: argB (DSM112329_02317).
3) N-Acetyl-L-glutamate 5-phosphate => N-Acetyl-L-glutamate 5-semialdehyde. N-Acetyl-L-glutamate 5-semialdehyde + Orthophosphate + NADP+ <=> N-Acetyl-L-glutamate 5-phosphate + NADPH + H+ (R03443, EC 1.2.1.38). Catalysed by N-acetyl-gamma-glutamyl-phosphate reductase: argC (DSM112329_02315).
4) N-Acetyl-L-glutamate 5-semialdehyde => N-Acetylornithine. N-Acetylornithine + 2-Oxoglutarate <=> N-Acetyl-L-glutamate 5-semialdehyde + L-Glutamate (R02283, EC 2.6.1.11). Catalysed by acetylornithine/N-succinyldiaminopimelate aminotransferase: argD.
5) N-Acetylornithine => L-Ornithine. N-Acetylornithine + H2O <=> Acetate + L-Ornithine (R00669, EC 3.5.1.16). Catalysed by acetylornithine deacetylase: DSM112329_02380.

Serine biosynthesis, glycerate-3P => serine (module M00020, complete in this genome)
1) 3-Phospho-D-glycerate <=> 3-Phosphonooxypyruvate. 3-Phospho-D-glycerate + NAD+ <=> 3-Phosphonooxypyruvate + NADH + H+ (R01513, EC 1.1.1.95). Catalysed by D-3-phosphoglycerate dehydrogenase / 2-oxoglutarate reductase: serA (DSM112329_02373).
2) 3-Phosphonooxypyruvate <=> O-Phospho-L-serine. O-Phospho-L-serine + 2-Oxoglutarate <=> 3-Phosphonooxypyruvate + L-Glutamate (R04173, EC 2.6.1.52). Catalysed by phosphoserine aminotransferase: serC (DSM112329_02372).
3) O-Phospho-L-serine => L-Serine. O-Phospho-L-serine + H2O <=> L-Serine + Orthophosphate (R00582, EC 3.1.3.3). Catalysed by phosphoserine phosphatase: pspA_1 (DSM112329_00115), pspA_2 (DSM112329_00141).

Citrate cycle, first carbon oxidation, oxaloacetate => 2-oxoglutarate (module M00010, complete in this genome)
1) Oxaloacetate + Acetyl-CoA => Citrate. Citrate + CoA <=> Acetyl-CoA + H2O + Oxaloacetate (R00351, EC 2.3.3.1). Catalysed by citrate synthase: aarA (DSM112329_00545), citA (DSM112329_05196).
2) Citrate => Isocitrate. Citrate <=> cis-Aconitate + H2O (R01325, EC 4.2.1.3). Catalysed by aconitate hydratase A / 2-methylisocitrate dehydratase: acn (DSM112329_00435). Then: Isocitrate <=> cis-Aconitate + H2O (R01900, EC 4.2.1.3). Catalysed by aconitate hydratase A / 2-methylisocitrate dehydratase: acn. Alternatively: Citrate <=> Isocitrate (R01324, EC 4.2.1.3). Catalysed by aconitate hydratase A / 2-methylisocitrate dehydratase: acn.
3) Isocitrate => 2-Oxoglutarate. Isocitrate + NADP+ <=> Oxalosuccinate + NADPH + H+ (R01899, EC 1.1.1.42). Catalysed by isocitrate dehydrogenase: icd_2 (DSM112329_04383). Then: Oxalosuccinate <=> 2-Oxoglutarate + CO2 (R00268, EC 1.1.1.42). Catalysed by isocitrate dehydrogenase: icd_2. Alternatively: Isocitrate + NADP+ <=> 2-Oxoglutarate + CO2 + NADPH + H+ (R00267, EC 1.1.1.42). Catalysed by isocitrate dehydrogenase: icd_2.

Proline biosynthesis, glutamate => proline (module M00015, complete in this genome)
1) L-Glutamate => L-Glutamyl 5-phosphate. ATP + L-Glutamate <=> ADP + L-Glutamyl 5-phosphate (R00239, EC 2.7.2.11). Catalysed by glutamate 5-kinase: proB (DSM112329_03264).
2) L-Glutamyl 5-phosphate => L-Glutamate 5-semialdehyde. L-Glutamate 5-semialdehyde + Orthophosphate + NADP+ <=> L-Glutamyl 5-phosphate + NADPH + H+ (R03313, EC 1.2.1.41). Catalysed by glutamate-5-semialdehyde dehydrogenase: proA (DSM112329_03262).
3) L-Glutamate 5-semialdehyde => (S)-1-Pyrroline-5-carboxylate. L-Glutamate 5-semialdehyde <=> (S)-1-Pyrroline-5-carboxylate + H2O (R03314). Non-enzymatic.
4) (S)-1-Pyrroline-5-carboxylate => L-Proline. L-Proline + NADP+ <=> (S)-1-Pyrroline-5-carboxylate + NADPH + H+ (R01251, EC 1.5.1.2). Catalysed by pyrroline-5-carboxylate reductase: proC (DSM112329_02412).

Arginine biosynthesis, ornithine => arginine (module M00844, complete in this genome)
1) Carbamoyl phosphate + L-Ornithine => L-Citrulline. Carbamoyl phosphate + L-Ornithine <=> Orthophosphate + L-Citrulline (R01398, EC 2.1.3.3). Catalysed by ornithine carbamoyltransferase: argF (DSM112329_00233).
2) L-Citrulline + L-Aspartate => N-(L-Arginino)succinate. ATP + L-Citrulline + L-Aspartate <=> AMP + Diphosphate + N-(L-Arginino)succinate (R01954, EC 6.3.4.5). Catalysed by argininosuccinate synthase: argG (DSM112329_02321).
3) N-(L-Arginino)succinate => L-Arginine + Fumarate. N-(L-Arginino)succinate <=> Fumarate + L-Arginine (R01086, EC 4.3.2.1). Catalysed by argininosuccinate lyase: argH (DSM112329_02390).

Cysteine biosynthesis, serine => cysteine (module M00021, complete in this genome)
1) L-Serine => O-Acetyl-L-serine. L-Serine + Acetyl-CoA <=> O-Acetyl-L-serine + CoA (R00586, EC 2.3.1.30). Catalysed by serine O-acetyltransferase: DSM112329_03020.
2) O-Acetyl-L-serine + Hydrogen sulfide => L-Cysteine. O-Acetyl-L-serine + Hydrogen sulfide <=> L-Cysteine + Acetate (R00897, EC 2.5.1.47). Catalysed by cysteine synthase: cysK (DSM112329_02337).

Methionine biosynthesis, aspartate => homoserine => methionine (module M00017, partly present)
1) L-Aspartate => 4-Phospho-L-aspartate. Reaction R00480 (ask), as in step 1 of module M00016.
2) 4-Phospho-L-aspartate => L-Aspartate 4-semialdehyde. Reaction R02291 (asd), as in step 2 of module M00016.
3) L-Aspartate 4-semialdehyde => L-Homoserine. L-Homoserine + NAD+ <=> L-Aspartate 4-semialdehyde + NADH + H+ (R01773, EC 1.1.1.3). Catalysed by homoserine dehydrogenase: hom (DSM112329_03893). Alternatively: L-Homoserine + NADP+ <=> L-Aspartate 4-semialdehyde + NADPH + H+ (R01775, EC 1.1.1.3). Catalysed by homoserine dehydrogenase: hom.
4) L-Homoserine => O-Succinyl-L-homoserine. Succinyl-CoA + L-Homoserine <=> CoA + O-Succinyl-L-homoserine (R01777, EC 2.3.1.46). Catalysed by homoserine O-acetyltransferase/O-succinyltransferase: metXA (DSM112329_01997).
5) O-Succinyl-L-homoserine => L-Cystathionine. O-Succinyl-L-homoserine + L-Cysteine <=> L-Cystathionine + Succinate (R03260, EC 2.5.1.48). Catalysed by cystathionine gamma-synthase: metC (DSM112329_02479).
6) From the product of step 3: L-Homoserine => O-Phospho-L-homoserine. ATP + L-Homoserine <=> ADP + O-Phospho-L-homoserine (R01771, EC 2.7.1.39). Catalysed by homoserine kinase: thrB (DSM112329_03890).
7) O-Phospho-L-homoserine => L-Cystathionine. Reaction R13363.
8) L-Cystathionine => L-Homocysteine. Reaction R01286.
9) L-Homocysteine => L-Methionine. 5-Methyltetrahydrofolate + L-Homocysteine <=> Tetrahydrofolate + L-Methionine (R00946, EC 2.1.1.13). Catalysed by 5-methyltetrahydrofolate--homocysteine methyltransferase: metH (DSM112329_01467).

Histidine biosynthesis, PRPP => histidine (module M00026, partly present)
1) 5-Phospho-alpha-D-ribose 1-diphosphate => 1-(5-Phospho-D-ribosyl)-ATP. 1-(5-Phospho-D-ribosyl)-ATP + Diphosphate <=> ATP + 5-Phospho-alpha-D-ribose 1-diphosphate (R01071, EC 2.4.2.17). Catalysed by ATP phosphoribosyltransferase: hisG (DSM112329_02403); ATP phosphoribosyltransferase regulatory subunit: hisZ (DSM112329_02402).
2) 1-(5-Phospho-D-ribosyl)-ATP => Phosphoribosyl-AMP. 1-(5-Phospho-D-ribosyl)-ATP + H2O <=> Phosphoribosyl-AMP + Diphosphate (R04035, EC 3.6.1.31). Catalysed by phosphoribosyl-AMP cyclohydrolase / phosphoribosyl-ATP pyrophosphohydrolase: hisI (DSM112329_03220).
3) Phosphoribosyl-AMP => 5-(5-Phospho-D-ribosylaminoformimino)-1-(5-phosphoribosyl)-imidazole-4-carboxamide. Phosphoribosyl-AMP + H2O <=> 5-(5-Phospho-D-ribosylaminoformimino)-1-(5-phosphoribosyl)-imidazole-4-carboxamide (R04037, EC 3.5.4.19). Catalysed by phosphoribosyl-AMP cyclohydrolase / phosphoribosyl-ATP pyrophosphohydrolase: hisI.
4) 5-(5-Phospho-D-ribosylaminoformimino)-1-(5-phosphoribosyl)-imidazole-4-carboxamide <=> N-(5'-Phospho-D-1'-ribulosylformimino)-5-amino-1-(5''-phospho-D-ribosyl)-4-imidazolecarboxamide (R04640, EC 5.3.1.16). Catalysed by phosphoribosylformimino-5-aminoimidazole carboxamide ribotide isomerase: priA_2 (DSM112329_02405).
5) N-(5'-Phospho-D-1'-ribulosylformimino)-5-amino-1-(5''-phospho-D-ribosyl)-4-imidazolecarboxamide => D-erythro-1-(Imidazol-4-yl)glycerol 3-phosphate. N-(5'-Phospho-D-1'-ribulosylformimino)-5-amino-1-(5''-phospho-D-ribosyl)-4-imidazolecarboxamide + L-Glutamine <=> D-erythro-1-(Imidazol-4-yl)glycerol 3-phosphate + 1-(5'-Phosphoribosyl)-5-amino-4-imidazolecarboxamide + L-Glutamate (R04558, EC 4.3.2.10). Catalysed by imidazole glycerol-phosphate synthase subunit HisF: hisF (DSM112329_02406); imidazole glycerol-phosphate synthase subunit HisH: hisH (DSM112329_02404).
6) D-erythro-1-(Imidazol-4-yl)glycerol 3-phosphate => 3-(Imidazol-4-yl)-2-oxopropyl phosphate. Reaction R03457.
7) 3-(Imidazol-4-yl)-2-oxopropyl phosphate => L-Histidinol phosphate. Reaction R03243.
8) L-Histidinol phosphate => L-Histidinol. Reaction R03013.
9) L-Histidinol => L-Histidinal. L-Histidinol + NAD+ <=> L-Histidinal + NADH + H+ (R03012, EC 1.1.1.23). Catalysed by histidinol dehydrogenase: hisD (DSM112329_01640).
10) L-Histidinal => L-Histidine. L-Histidinal + H2O + NAD+ <=> L-Histidine + NADH + H+ (R01163, EC 1.1.1.23). Catalysed by histidinol dehydrogenase: hisD.

Pentose phosphate pathway, non-oxidative phase, fructose-6P => ribose-5P (module M00007, partly present)
1) D-Fructose 6-phosphate + D-Glyceraldehyde 3-phosphate <=> D-Erythrose 4-phosphate + D-Xylulose 5-phosphate (R01067, EC 2.2.1.1). Catalysed by transketolase: tkt (DSM112329_00133).
2) D-Erythrose 4-phosphate + D-Fructose 6-phosphate <=> Sedoheptulose 7-phosphate + D-Glyceraldehyde 3-phosphate. Sedoheptulose 7-phosphate + D-Glyceraldehyde 3-phosphate <=> D-Erythrose 4-phosphate + D-Fructose 6-phosphate (R08575, EC 2.2.1.2). Catalysed by transaldolase: tal (DSM112329_04041).
3) Sedoheptulose 7-phosphate + D-Glyceraldehyde 3-phosphate <=> D-Ribose 5-phosphate + D-Xylulose 5-phosphate (R01641, EC 2.2.1.1). Catalysed by transketolase: tkt.
4) D-Xylulose 5-phosphate <=> D-Ribulose 5-phosphate. Reaction R01529.
5) D-Ribulose 5-phosphate <=> D-Ribose 5-phosphate. D-Ribose 5-phosphate <=> D-Ribulose 5-phosphate (R01056, EC 5.3.1.6). Catalysed by ribose 5-phosphate isomerase B: rpiB_1 (DSM112329_01586), lacB (DSM112329_02713), rpiB_2 (DSM112329_04040).

Isoleucine biosynthesis, pyruvate => 2-oxobutanoate (module M00535, partly present)
1) Pyruvate => (R)-2-Methylmalate. Reaction R07399.
2) (R)-2-Methylmalate => 2-Methylmaleate. (R)-2-Methylmalate <=> 2-Methylmaleate + H2O (R03896, EC 4.2.1.35). Catalysed by 3-isopropylmalate/(R)-2-methylmalate dehydratase large subunit: dmdA (DSM112329_02037), leuC (DSM112329_02382); 3-isopropylmalate/(R)-2-methylmalate dehydratase small subunit: hacB (DSM112329_02036), leuD1 (DSM112329_02383).
3) 2-Methylmaleate => D-erythro-3-Methylmalate. 2-Methylmaleate + H2O <=> D-erythro-3-Methylmalate (R03898, EC 4.2.1.35). Catalysed by 3-isopropylmalate/(R)-2-methylmalate dehydratase large subunit: dmdA, leuC; 3-isopropylmalate/(R)-2-methylmalate dehydratase small subunit: hacB, leuD1.
4) D-erythro-3-Methylmalate => 2-Oxobutanoate. 2-Oxobutanoate + CO2 + NADH + H+ <=> D-erythro-3-Methylmalate + NAD+ (R00994, EC 1.1.1.85). Catalysed by 3-isopropylmalate dehydrogenase: leuB (DSM112329_02384), icd_1 (DSM112329_02399).

Phenylalanine biosynthesis, chorismate => phenylpyruvate => phenylalanine (module M00024, partly present)
1) Chorismate <=> Prephenate (R01715, EC 5.4.99.5). Catalysed by chorismate mutase: aroH (DSM112329_02192).
2) Prephenate => Phenylpyruvate. Prephenate <=> Phenylpyruvate + H2O + CO2 (R01373, EC 4.2.1.51). Catalysed by prephenate dehydratase: pheA (DSM112329_00009).
3) Phenylpyruvate => L-Phenylalanine. Reaction R00694.

Further reactions
  N-Acetyl-L-citrulline => L-Citrulline. N-Acetyl-L-citrulline + H2O <=> Acetate + L-Citrulline (R09107, EC 3.5.1.16). Catalysed by acetylornithine deacetylase: DSM112329_02380.
  2,3,4,5-Tetrahydrodipicolinate => LL-2,6-Diaminoheptanedioate. LL-2,6-Diaminoheptanedioate + 2-Oxoglutarate <=> 2,3,4,5-Tetrahydrodipicolinate + L-Glutamate + H2O (R07613, EC 2.6.1.83). Catalysed by LL-diaminopimelate aminotransferase: dapL (DSM112329_02583).
  L-Threonine => 2-Oxobutanoate. L-Threonine <=> 2-Oxobutanoate + Ammonia (R00996, EC 4.3.1.19). Catalysed by threonine dehydratase: tdcB (DSM112329_03839).
  L-Methionine => S-Adenosyl-L-methionine. Orthophosphate + Diphosphate + S-Adenosyl-L-methionine <=> ATP + L-Methionine + H2O (R00177, EC 2.5.1.6). Catalysed by S-adenosylmethionine synthetase: metK (DSM112329_02202).
  Chorismate => Anthranilate. Chorismate + Ammonia <=> Anthranilate + Pyruvate + H2O (R00985, EC 4.1.3.27). Catalysed by anthranilate synthase component I: trpE (DSM112329_03219).
  Chorismate => Anthranilate. Chorismate + L-Glutamine <=> Anthranilate + Pyruvate + L-Glutamate (R00986, EC 4.1.3.27). Catalysed by anthranilate synthase component I: trpE.
  N-(5-Phospho-D-ribosyl)anthranilate <=> 1-(2-Carboxyphenylamino)-1-deoxy-D-ribulose 5-phosphate (R03509, EC 5.3.1.24). Catalysed by phosphoribosylanthranilate isomerase: trpF (DSM112329_03205).
  1-(2-Carboxyphenylamino)-1-deoxy-D-ribulose 5-phosphate => Indoleglycerol phosphate. 1-(2-Carboxyphenylamino)-1-deoxy-D-ribulose 5-phosphate <=> Indoleglycerol phosphate + CO2 + H2O (R03508, EC 4.1.1.48). Catalysed by indole-3-glycerol phosphate synthase: trpC (DSM112329_03207).
  Indoleglycerol phosphate => L-Tryptophan. L-Serine + Indoleglycerol phosphate <=> L-Tryptophan + D-Glyceraldehyde 3-phosphate + H2O (R02722, EC 4.2.1.20). Catalysed by tryptophan synthase alpha chain: trpA (DSM112329_03203).
  L-Arginine => L-Ornithine + Urea. L-Arginine + H2O <=> L-Ornithine + Urea (R00551, EC 3.5.3.1). Catalysed by arginase: dcsB (DSM112329_01435).
  D-Fructose 6-phosphate <=> D-Fructose 1,6-bisphosphate. ATP + D-Fructose 6-phosphate <=> ADP + D-Fructose 1,6-bisphosphate (R00756, EC 2.7.1.11). Catalysed by ATP-dependent phosphofructokinase / diphosphate-dependent phosphofructokinase: pfp (DSM112329_01466).
  D-Fructose 1,6-bisphosphate <=> D-Glyceraldehyde 3-phosphate. D-Fructose 1,6-bisphosphate <=> Glycerone phosphate + D-Glyceraldehyde 3-phosphate (R01068, EC 4.1.2.13). Catalysed by fructose-bisphosphate aldolase, class I: fbaB (DSM112329_04319).
  L-Arogenate => L-Phenylalanine. L-Arogenate <=> L-Phenylalanine + H2O + CO2 (R00691, EC 4.2.1.51). Catalysed by prephenate dehydratase: pheA.
  D-Ribose 5-phosphate => 5-Phospho-alpha-D-ribose 1-diphosphate. ATP + D-Ribose 5-phosphate <=> AMP + 5-Phospho-alpha-D-ribose 1-diphosphate (R01049, EC 2.7.6.1). Catalysed by ribose-phosphate pyrophosphokinase: prs (DSM112329_04343).
  L-Aspartate 4-semialdehyde => L-2,4-Diaminobutanoate. L-Glutamate + L-Aspartate 4-semialdehyde <=> 2-Oxoglutarate + L-2,4-Diaminobutanoate (R06977, EC 2.6.1.76). Catalysed by diaminobutyrate-2-oxoglutarate transaminase: dat (DSM112329_05068).
  3-Methyl-2-oxobutanoic acid => alpha-Isopropylmalate. alpha-Isopropylmalate + CoA <=> Acetyl-CoA + 3-Methyl-2-oxobutanoic acid + H2O (R01213, EC 2.3.3.13). Catalysed by 2-isopropylmalate synthase: leuA (DSM112329_02379), cimA (DSM112329_02387).
  alpha-Isopropylmalate => (2R,3S)-3-Isopropylmalate. (2R,3S)-3-Isopropylmalate <=> alpha-Isopropylmalate (R10170, EC 4.2.1.33). Catalysed by 3-isopropylmalate/(R)-2-methylmalate dehydratase large subunit: dmdA, leuC; 3-isopropylmalate/(R)-2-methylmalate dehydratase small subunit: hacB, leuD1.
  (2R,3S)-3-Isopropylmalate => 4-Methyl-2-oxopentanoate. (2R,3S)-3-Isopropylmalate + NAD+ <=> 4-Methyl-2-oxopentanoate + CO2 + NADH + H+ (R10052, EC 1.1.1.85). Catalysed by 3-isopropylmalate dehydrogenase: leuB, icd_1.
  L-Aspartate => L-Asparagine. ATP + L-Aspartate + L-Glutamine + H2O <=> AMP + Diphosphate + L-Asparagine + L-Glutamate (R00578, EC 6.3.5.4). Catalysed by asparagine synthase (glutamine-hydrolysing): DSM112329_00811.
  L-Glutamate => L-Glutamine. ATP + L-Glutamate + Ammonia <=> ADP + Orthophosphate + L-Glutamine (R00253, EC 6.3.1.2). Catalysed by glutamine synthetase: glnA_1 (DSM112329_01495), glnA_2 (DSM112329_03539), ipuC (DSM112329_03829).
  L-Glutamine => L-Glutamate. 2 L-Glutamate + NADP+ <=> L-Glutamine + 2-Oxoglutarate + NADPH + H+ (R00114, EC 1.4.1.13). Catalysed by glutamate synthase (NADPH) small chain: gltD (DSM112329_03853).
  L-Threonine <=> Glycine. L-Threonine <=> Glycine + Acetaldehyde (R00751, EC 4.1.2.48). Catalysed by threonine aldolase: ltaE (DSM112329_01024).
  Glycine <=> L-Serine. 5,10-Methylenetetrahydrofolate + Glycine + H2O <=> Tetrahydrofolate + L-Serine (R00945, EC 2.1.2.1). Catalysed by glycine hydroxymethyltransferase: glyA1 (DSM112329_01588).
  L-Serine => Pyruvate. L-Serine <=> Pyruvate + Ammonia (R00220, EC 4.3.1.19). Catalysed by threonine dehydratase: tdcB.
  (S)-1-Pyrroline-5-carboxylate => L-Proline. L-Proline + NAD+ <=> (S)-1-Pyrroline-5-carboxylate + NADH + H+ (R01248, EC 1.5.1.2). Catalysed by pyrroline-5-carboxylate reductase: proC.
  O-Phospho-L-serine => L-Cysteine. O-Phospho-L-serine + Hydrogen sulfide <=> L-Cysteine + Orthophosphate (R07274, EC 2.5.1.47). Catalysed by cysteine synthase: cysK.
  L-Histidinol => L-Histidine. L-Histidinol + 2 NAD+ + H2O <=> L-Histidine + 2 NADH + 2 H+ (R01158, EC 1.1.1.23). Catalysed by histidinol dehydrogenase: hisD.
  L-Leucine <=> 4-Methyl-2-oxopentanoate. L-Leucine + 2-Oxoglutarate <=> 4-Methyl-2-oxopentanoate + L-Glutamate (R01090, EC 2.6.1.42). Catalysed by branched-chain amino acid aminotransferase: ilvE_1, ilvE_2.

Modules complete in this genome
  Lysine biosynthesis, DAP aminotransferase pathway, aspartate => lysine (M00527)
  Valine/isoleucine biosynthesis, pyruvate => valine / 2-oxobutanoate => isoleucine (M00019)
  Serine biosynthesis, glycerate-3P => serine (M00020)
  Cysteine biosynthesis, serine => cysteine (M00021)
  Shikimate pathway, phosphoenolpyruvate + erythrose-4P => chorismate (M00022)
  Ornithine biosynthesis, glutamate => ornithine (M00028)
  Citrate cycle, first carbon oxidation, oxaloacetate => 2-oxoglutarate (M00010)
  Glycolysis, core module involving three-carbon compounds (M00002)
  PRPP biosynthesis, ribose-5P => PRPP (M00005)
  Proline biosynthesis, glutamate => proline (M00015)
  Lysine biosynthesis, succinyl-DAP pathway, aspartate => lysine (M00016)
  Isoleucine biosynthesis, threonine => 2-oxobutanoate => isoleucine (M00570)
  Leucine biosynthesis, 2-oxoisovalerate => 2-oxoisocaproate (M00432)
  Arginine biosynthesis, ornithine => arginine (M00844)
